AGORA 1.03 Lactobacillus reuteri MM2-3: Folate metabolism
Organism: Lactobacillus reuteri MM2-3
18 reactions and 11 genes.

- 7,8-dihydroneopterin 3-triphosphate(4-) + 3 H2O => Dihydroneopterin + 2 H+ + 3 phosphate in the cytosol. alkaline phosphatase (Dihydroneopterin) (EC 3.1.3.1), encoded by 585517.3.peg.228.
- Dihydroneopterin => 2-Amino-4-hydroxy-6-hydroxymethyl-7,8-dihydropteridine + glycolaldehyde in the cytosol. dihydroneopterin aldolase, encoded by 585517.3.peg.1692.
- 2-Amino-4-hydroxy-6-hydroxymethyl-7,8-dihydropteridine + 4-Aminobenzoate => Dihydropteroate + H2O in the cytosol. dihydropteroate synthase, encoded by 585517.3.peg.1697.
- ATP + Dihydropteroate + L-glutamate(1-) => ADP + 7,8-Dihydrofolate + H+ + phosphate in the cytosol. dihydrofolate synthase (EC 6.3.2.12, 6.3.2.17), encoded by 585517.3.peg.1695 or 585517.3.peg.987.
- 7,8-Dihydrofolate + NADP+ <=> Folate + NADPH in the cytosol. dihydrofolate reductase, encoded by 585517.3.peg.1409.
- 7,8-Dihydrofolate + H+ + NADPH <=> NADP+ + 5,6,7,8-Tetrahydrofolate in the cytosol. Dihydrofolate Reductase (EC 1.5.1.3), encoded by 585517.3.peg.1409.
- ATP + L-glutamate(1-) + 5,6,7,8-Tetrahydrofolate => ADP + H+ + phosphate + Tetrahydrofolyl-[Glu](2) in the cytosol. TetrahydrofolateL-glutamate gamma-ligase (ADP-forming) (EC 6.3.2.17), encoded by 585517.3.peg.1695 or 585517.3.peg.987.
- ATP + Formate + 5,6,7,8-Tetrahydrofolate => 10-Formyltetrahydrofolate + ADP + phosphate in the cytosol. Formate-Tetrahydrofolate Ligase, encoded by 585517.3.peg.535.
- 10-Formyltetrahydrofolate + ATP + 4 L-glutamate(1-) => 10-formyltetrahydrofolate-[Glu](5) + ADP + 3 H2O + H+ + phosphate in the cytosol. Folylpolyglutamate Synthetase (10Fthf), encoded by 585517.3.peg.1695 or 585517.3.peg.987.
- H2O + 5,10-Methenyltetrahydrofolate <=> 10-Formyltetrahydrofolate + H+ in the cytosol. Methenyltetrahydrofolate Cyclohydrolase (EC 1.5.1.15, 3.5.4.9), encoded by 585517.3.peg.1788 or 585517.3.peg.535.
- 2-Amino-4-hydroxy-6-hydroxymethyl-7,8-dihydropteridine + ATP => 2-Amino-4-hydroxy-6-hydroxymethyl-7,8-dihydropteridine diphosphate + AMP + H+ in the cytosol. 2-amino-4-hydroxy-6-hydroxymethyldihydropteridine diphosphokinase, encoded by 585517.3.peg.1693.
- 2-Amino-4-hydroxy-6-hydroxymethyl-7,8-dihydropteridine diphosphate + 4-Aminobenzoate => Dihydropteroate + Diphosphate in the cytosol. dihydropteroate synthase (EC 2.5.1.15), encoded by 585517.3.peg.1697.
- 5-formyltetrahydrofolate(2-) + ATP => ADP + 5,10-Methenyltetrahydrofolate + phosphate in the cytosol. 5-Formethyltetrahydrofolate Cyclo-Ligase (EC 6.3.3.2), encoded by 585517.3.peg.1761.
- 5,10-Methylenetetrahydrofolate + NADP+ <=> 5,10-Methenyltetrahydrofolate + NADPH in the cytosol. Methylenetetrahydrofolate Dehydrogenase (NADP) (EC 1.5.1.5), encoded by 585517.3.peg.1788.
- GTP + H2O => Formamidopyrimidine nucleoside triphosphate in the cytosol. GTP 7, 8-8, 9-Dihydrolase (EC 3.5.4.16), encoded by 585517.3.peg.1694.
- Formamidopyrimidine nucleoside triphosphate + H2O => 2,5-Diaminopyrimidine nucleoside triphosphate + Formate + H+ in the cytosol. Formamidopyrimidine Nucleoside Triphosphate 7, 8-8, 9-Dihydrolase (EC 3.5.4.16), encoded by 585517.3.peg.1694.
- 2,5-Diaminopyrimidine nucleoside triphosphate => 2,5-Diamino-6-(5-triphosphoryl-3,4-trihydroxy-2-oxopentyl)- amino-4-oxopyrimidine in the cytosol. GTP 7, 8-8, 9-Dihydrolase (EC 3.5.4.16), encoded by 585517.3.peg.1694.
- 7,8-dihydroneopterin 3-triphosphate(4-) + H2O => 2,5-Diamino-6-(5-triphosphoryl-3,4-trihydroxy-2-oxopentyl)- amino-4-oxopyrimidine in the cytosol. 2-Amino-4-Hydroxy-6- (Erythro-1, 2, 3-Trihydroxypropyl) Dihydropteridine Triphosphate 7, 8-8, 9-Dihydrolase (EC 3.5.4.16), encoded by 585517.3.peg.1694.

Genes: 585517.3.peg.228, 585517.3.peg.1409, 585517.3.peg.1695, 585517.3.peg.987, 585517.3.peg.1692, 585517.3.peg.1697, 585517.3.peg.1761, 585517.3.peg.535, 585517.3.peg.1693, 585517.3.peg.1788, 585517.3.peg.1694